bin85.mdl (vicru93/Community-scale-metabolic-modelling-in-AD): Pyruvate metabolism
Organism: an organism or community that the file does not name
4 reactions and 11 genes.
The model file names no subsystems; reactions are grouped by the subsystem or pathway that their identifiers have in BiGG, VMH, KEGG or MetaCyc, so a group may be only a fragment of its pathway.

- Oxaloacetate + H+ => CO2 + Pyruvate in the cytosol. oxaloacetate carboxy-lyase (pyruvate-forming) (EC 4.1.1.112, 1.1.1.40, 4.1.1.3, 1.1.1.38), encoded by bin85.fa_assembly.RAST.CDS.2428 and bin85.fa_assembly.RAST.CDS.2127 and bin85.fa_assembly.RAST.CDS.2127_mRNA and bin85.fa_assembly.RAST.CDS.2428_mRNA and bin85.fa_assembly.RAST.CDS.1600.
- NAD + D-Lactate <=> NADH + Pyruvate + H+ in the cytosol. (R)-Lactate:NAD+ oxidoreductase (EC 1.1.1.28), encoded by bin85.fa_assembly.RAST.CDS.718 and bin85.fa_assembly.RAST.CDS.718_mRNA.
- ATP + Phosphate + Pyruvate => PPi + AMP + Phosphoenolpyruvate + 2 H+ in the cytosol. ATP:pyruvate,phosphate phosphotransferase (EC 2.7.9.1), encoded by bin85.fa_assembly.RAST.CDS.485_mRNA and bin85.fa_assembly.RAST.CDS.485.
- CoA + Pyruvate => Acetyl-CoA + Formate in the cytosol. Acetyl-CoA:formate C-acetyltransferase (EC 2.3.1.54), encoded by bin85.fa_assembly.RAST.CDS.285_mRNA and bin85.fa_assembly.RAST.CDS.285.

Genes: bin85.fa_assembly.RAST.CDS.2428, bin85.fa_assembly.RAST.CDS.2127, bin85.fa_assembly.RAST.CDS.2127_mRNA, bin85.fa_assembly.RAST.CDS.2428_mRNA, bin85.fa_assembly.RAST.CDS.1600, bin85.fa_assembly.RAST.CDS.718, bin85.fa_assembly.RAST.CDS.718_mRNA, bin85.fa_assembly.RAST.CDS.485_mRNA, bin85.fa_assembly.RAST.CDS.485, bin85.fa_assembly.RAST.CDS.285_mRNA, bin85.fa_assembly.RAST.CDS.285